One subsystem of AGORA2 Bacillus cereus VD184, a genome-scale metabolic model of Bacillus cereus VD184, version 2.01: 4 reactions and 19 genes.

1. Cystathionine Gamma-Lyase, EC 4.4.1.1
   H2O + selenomethionine <-> 2-Oxobutanoate + Methaneselenol + Ammonium  (cytosol)
   Genes: 1053242.3.4926.peg

2. Se-Adenosylselenohomocysteine Hydrolase, EC 3.3.1.1
   H2O + Se-Adenosylselenohomocysteine -> Adenosine + Selenohomocysteine  (cytosol)
   Genes: IKC_RS14905 or IKC_RS08455 or WP_000816761.1 or IKC_RS22815 or WP_000184429.1 or WP_006918577.1 or IKC_RS00280 or IKC_RS14900 or WP_000798724.1 or WP_000709539.1 or WP_016122201.1 or WP_000844891.1

3. Selanocystathionine Beta-Synthase, EC 4.2.1.22
   Selenohomocysteine + L-serine -> H2O + Selenocystathionine  (cytosol)
   Genes: IKC_RS23385

4. selenocysteine synthase, EC 2.9.1.1
   Selenophosphate + L-Seryl-tRNA(Sec) -> H+ + phosphate + L-Selenocysteinyl-tRNA(Sec)  (cytosol)
   Genes: IKC_RS19360 or WP_000975488.1 or WP_002023421.1 or WP_000976874.1 or IKC_RS28325

Subsystem: Selenoamino acid metabolism